L-cysteine biosynthesis III (from L-homocysteine) in an organism or community that the file does not name
Subsystem of C_scindens_ATCC35704 (cumbof/muODE), a genome-scale metabolic model of an organism or community that the file does not name. It holds 6 reactions and 4 genes.

- H2O + Cystathionine -> NH3 + 2-Oxobutyrate + L-Cysteine in the cytosol. L-cystathionine cysteine-lyase (deaminating; 2-oxobutanoate-forming) (EC 4.4.1.1, 4.4.1.28), encoded by CP036170_1_1319 or CP036170_1_2368 or CP036170_1_2877.
- H2O + L-Cysteine -> H+ + Pyruvate + NH3 + H2S in the cytosol. L-Cysteine hydrogen-sulfide-lyase (deaminating; pyruvate-forming) (EC 4.4.1.1, 4.4.1.28), encoded by CP036170_1_1319 or CP036170_1_2368 or CP036170_1_2877 or CP036170_1_917.
- H2O + L-Cystine <-> Pyruvate + NH3 + Thiocysteine in the cytosol. L-Cystine L-Cysteine-lyase (deaminating) (EC 4.4.1.1, 4.4.1.28), encoded by CP036170_1_1319 or CP036170_1_2368 or CP036170_1_2877 or CP036170_1_917.
- H2O + Selenomethionine <-> NH3 + 2-Oxobutyrate + Methaneselenol in the cytosol. Selenomethionine methanethiol-lyase (deaminating) (EC 4.4.1.1, 4.4.1.28), encoded by CP036170_1_1319 or CP036170_1_2368 or CP036170_1_2877.
- H2O + Selenocystathionine <-> NH3 + 2-Oxobutyrate + Selenocysteine in the cytosol. Selenocystathionine Lysteine-lyase (deaminating) (EC 4.4.1.1, 4.4.1.28), encoded by CP036170_1_1319 or CP036170_1_2368 or CP036170_1_2877.
- H2O + 2-Aminobut-2-enoate -> NH3 + 2-Oxobutyrate in the cytosol. 2-Aminobut-2-enoate aminohydrolase (spontaneous) (EC 4.4.1.1, 4.4.1.28), encoded by CP036170_1_1319 or CP036170_1_2368 or CP036170_1_2877.